P1_D11 (Mvgnu/glyclact): Cell Envelope Biosynthesis
Organism: an organism or community that the file does not name
51 reactions and 38 genes.
The model file names no subsystems; reactions are grouped by the subsystem or pathway that their identifiers have in BiGG, VMH, KEGG or MetaCyc, so a group may be only a fragment of its pathway.

reaction | equation | compartment | EC | gene rule | PMID
3HAD80: 3-hydroxyacyl-[acyl-carrier-protein] dehydratase (n-C8:0) | (R)-3-Hydroxyoctanoyl-[acyl-carrier protein] => H2O + Trans-Oct-2-enoyl-[acyl-carrier protein] | cytosol | 2.3.1.-, 2.3.1.85, 2.3.1.86, 4.2.1.58, 4.2.1.59, 4.2.1.61 | IFHBDIEI_01512 or IFHBDIEI_02981 or IFHBDIEI_03827 | -
EAR80x: Enoyl-[acyl-carrier-protein] reductase (NADH) (n-C8:0) | H+ + Nicotinamide adenine dinucleotide - reduced + Trans-Oct-2-enoyl-[acyl-carrier protein] => Nicotinamide adenine dinucleotide + Octanoyl-ACP (n-C8:0ACP) | cytosol | 2.3.1.- | IFHBDIEI_00071 or IFHBDIEI_01344 | -
FA80ACPHi: Fatty-acyl-ACP hydrolase | H2O + Octanoyl-ACP (n-C8:0ACP) => Acyl carrier protein + H+ + Octanoate (n-C8:0) | cytosol | 3.1.2.21 | IFHBDIEI_01138 | -
AACPS2: Acyl-[acyl-carrier-protein] synthetase  (n-C14:1) | Acyl carrier protein + ATP + Tetradecenoate (n-C14:1) => AMP + Diphosphate + Cis-tetradec-7-enoyl-[acyl-carrier protein] (n-C14:1) | cytosol | 6.2.1.20 | IFHBDIEI_03604 and IFHBDIEI_03956 | -
FA141ACPHi: Fatty-acyl-ACP hydrolase | H2O + Cis-tetradec-7-enoyl-[acyl-carrier protein] (n-C14:1) => Acyl carrier protein + H+ + Tetradecenoate (n-C14:1) | cytosol | 3.1.2.14 | IFHBDIEI_01138 | -
AACPS4: Acyl-[acyl-carrier-protein] synthetase  (n-C16:1) | Acyl carrier protein + ATP + Hexadecenoate (n-C16:1) => AMP + Cis-hexadec-9-enoyl-[acyl-carrier protein] (n-C16:1) + Diphosphate | cytosol | - | IFHBDIEI_03604 and IFHBDIEI_03956 | -
FA161ACPHi: Fatty-acyl-ACP hydrolase | H2O + Cis-hexadec-9-enoyl-[acyl-carrier protein] (n-C16:1) => Acyl carrier protein + H+ + Hexadecenoate (n-C16:1) | cytosol | 3.1.2.14 | IFHBDIEI_01138 | -
AACPS7: Acyl-[acyl-carrier-protein] synthetase  (n-C12:0) | Acyl carrier protein + ATP + Dodecanoate (n-C12:0) => AMP + Dodecanoyl-ACP (n-C12:0ACP) + Diphosphate | cytosol | 6.2.1. | IFHBDIEI_03604 and IFHBDIEI_03956 | -
FA120ACPHi: Fatty-acyl-ACP hydrolase | Dodecanoyl-ACP (n-C12:0ACP) + H2O => Acyl carrier protein + Dodecanoate (n-C12:0) + H+ | cytosol | 3.1.2.21 | IFHBDIEI_01138 | -
AACPS9: Acyl-[acyl-carrier-protein] synthetase  (n-C8:0) | Acyl carrier protein + ATP + Octanoate (n-C8:0) => AMP + Octanoyl-ACP (n-C8:0ACP) + Diphosphate | cytosol | 6.2.1. | IFHBDIEI_03604 and IFHBDIEI_03956 | -
EAR80y: Enoyl-[acyl-carrier-protein] reductase (NADPH) (n-C8:0) | H+ + Nicotinamide adenine dinucleotide phosphate - reduced + Trans-Oct-2-enoyl-[acyl-carrier protein] => Nicotinamide adenine dinucleotide phosphate + Octanoyl-ACP (n-C8:0ACP) | cytosol | 2.3.1.86 | IFHBDIEI_00071 | -
ALAALAr: D-alanine-D-alanine ligase (reversible) | 2 D-Alanine + ATP <=> ADP + D-Alanyl-D-alanine + H+ + Phosphate | cytosol | 6.3.2.4 | IFHBDIEI_00627 or IFHBDIEI_03067 or IFHBDIEI_03068 | -
UGMDDS: UDP-N-acetylmuramoyl-L-alanyl-D-glutamyl-meso-2,6-diaminopimeloyl-D-alanyl-D-alanine synthetase | D-Alanyl-D-alanine + ATP + UDP-N-acetylmuramoyl-L-alanyl-D-gamma-glutamyl-meso-2,6-diaminopimelate => ADP + H+ + Phosphate + UDP-N-acetylmuramoyl-L-alanyl-D-glutamyl-meso-2,6-diaminopimeloyl-D-alanyl-D-alanine | cytosol | 6.3.2.10 | IFHBDIEI_03074 | -
PAPPT3: Phospho-N-acetylmuramoyl-pentapeptide-transferase (meso-2,6-diaminopimelate) | Undecaprenyl phosphate + UDP-N-acetylmuramoyl-L-alanyl-D-glutamyl-meso-2,6-diaminopimeloyl-D-alanyl-D-alanine => Undecaprenyl-diphospho-N-acetylmuramoyl-L-alanyl-D-glutamyl-meso-2,6-diaminopimeloyl-D-alanyl-D-alanine + UMP | cytosol | 2.7.8.13 | IFHBDIEI_03073 | -
UAGPT3: UDP-N-acetylglucosamine-N-acetylmuramyl-(pentapeptide)pyrophosphoryl-undecaprenol N-acetylglucosamine transferase | UDP-N-acetyl-D-glucosamine + Undecaprenyl-diphospho-N-acetylmuramoyl-L-alanyl-D-glutamyl-meso-2,6-diaminopimeloyl-D-alanyl-D-alanine => H+ + Undecaprenyl-diphospho-N-acetylmuramoyl-(N-acetylglucosamine)-L-ala-D-glu-meso-2,6-diaminopimeloyl-D-ala-D-ala + UDP | cytosol | 2.4.1.227 | IFHBDIEI_03070 | -
FACOAL100t2pp: Fatty-acid-CoA ligase (decanoate transport via vectoral Co-A coupling) | ATP [cytosol] + Coenzyme A [cytosol] + Decanoate (n-C10:0) [periplasm] + H+ [periplasm] => AMP [cytosol] + Decanoyl-CoA (n-C10:0CoA) [cytosol] + H+ [cytosol] + Diphosphate [cytosol] | several | - | IFHBDIEI_00936 | -
FACOAE100: Fatty-acid-CoA thioesterase (decanoate) | Decanoyl-CoA (n-C10:0CoA) + H2O => Coenzyme A + Decanoate (n-C10:0) + H+ | cytosol | 3.1.2.2 | IFHBDIEI_01089 | -
FACOAL120t2pp: Fatty-acid-CoA ligase (dodecanoate transport via vectoral Co-A coupling) | ATP [cytosol] + Coenzyme A [cytosol] + Dodecanoate (n-C12:0) [periplasm] + H+ [periplasm] => AMP [cytosol] + Dodecanoyl-CoA (n-C12:0CoA) [cytosol] + H+ [cytosol] + Diphosphate [cytosol] | several | - | IFHBDIEI_00936 | -
FACOAE120: Fatty-acid-CoA thioesterase (dodecanoate) | Dodecanoyl-CoA (n-C12:0CoA) + H2O => Coenzyme A + Dodecanoate (n-C12:0) + H+ | cytosol | 3.1.2.2 | IFHBDIEI_01089 | -
FACOAL140t2pp: Fatty-acid-CoA ligase (tetradecanoate transport via vectoral Co-A coupling) | ATP [cytosol] + Coenzyme A [cytosol] + H+ [periplasm] + Tetradecanoate (n-C14:0) [periplasm] => AMP [cytosol] + H+ [cytosol] + Diphosphate [cytosol] + Tetradecanoyl-CoA (n-C14:0CoA) [cytosol] | several | - | IFHBDIEI_00936 | -
FACOAE140: Fatty-acid-CoA thioesterase (tetradecanoate) | H2O + Tetradecanoyl-CoA (n-C14:0CoA) => Coenzyme A + H+ + Tetradecanoate (n-C14:0) | cytosol | 3.1.2.2 | IFHBDIEI_00026 or IFHBDIEI_01089 | -
FACOAL141t2pp: Fatty-acid-CoA ligase (tetradecenoate transport via vectoral Co-A coupling) | ATP [cytosol] + Coenzyme A [cytosol] + H+ [periplasm] + Tetradecenoate (n-C14:1) [periplasm] => AMP [cytosol] + H+ [cytosol] + Diphosphate [cytosol] + Tetradecenoyl-CoA (n-C14:1CoA) [cytosol] | several | - | IFHBDIEI_00936 | -
FACOAE141: Fatty-acid-CoA thioesterase (tetradecenoate) | H2O + Tetradecenoyl-CoA (n-C14:1CoA) => Coenzyme A + H+ + Tetradecenoate (n-C14:1) | cytosol | - | IFHBDIEI_01089 | -
FACOAL160t2pp: Fatty-acid-CoA ligase (hexadecanoate transport via vectoral Co-A coupling) | ATP [cytosol] + Coenzyme A [cytosol] + H+ [periplasm] + Hexadecanoate (n-C16:0) [periplasm] => AMP [cytosol] + H+ [cytosol] + Palmitoyl-CoA (n-C16:0CoA) [cytosol] + Diphosphate [cytosol] | several | - | IFHBDIEI_00936 | -
FACOAE160: Fatty-acid-CoA thioesterase (hexadecanoate) | H2O + Palmitoyl-CoA (n-C16:0CoA) => Coenzyme A + H+ + Hexadecanoate (n-C16:0) | cytosol | 3.1.2.2, 3.1.2.22 | IFHBDIEI_00026 or IFHBDIEI_01089 or IFHBDIEI_02069 | -
FACOAL161t2pp: Fatty-acid-CoA ligase (hexadecenoate transport via vectoral Co-A coupling) | ATP [cytosol] + Coenzyme A [cytosol] + H+ [periplasm] + Hexadecenoate (n-C16:1) [periplasm] => AMP [cytosol] + H+ [cytosol] + Hexadecenoyl-CoA (n-C16:1CoA) [cytosol] + Diphosphate [cytosol] | several | - | IFHBDIEI_00936 | -
FACOAE161: Fatty-acid-CoA thioesterase (hexadecenoate) | H2O + Hexadecenoyl-CoA (n-C16:1CoA) => Coenzyme A + H+ + Hexadecenoate (n-C16:1) | cytosol | - | IFHBDIEI_00026 or IFHBDIEI_01089 | -
FACOAL180t2pp: Fatty-acid-CoA ligase (octadecanoate transport via vectoral Co-A coupling) | ATP [cytosol] + Coenzyme A [cytosol] + H+ [periplasm] + Octadecanoate (n-C18:0) [periplasm] => AMP [cytosol] + H+ [cytosol] + Diphosphate [cytosol] + Stearoyl-CoA (n-C18:0CoA) [cytosol] | several | - | IFHBDIEI_00936 | -
FACOAE180: Fatty-acid-CoA thioesterase (octadecanoate) | H2O + Stearoyl-CoA (n-C18:0CoA) => Coenzyme A + H+ + Octadecanoate (n-C18:0) | cytosol | 3.1.2.2 | IFHBDIEI_01089 | -
FACOAL181t2pp: Fatty-acid-CoA ligase (octadecenoate transport via vectoral Co-A coupling) | ATP [cytosol] + Coenzyme A [cytosol] + H+ [periplasm] + Octadecenoate (n-C18:1) [periplasm] => AMP [cytosol] + H+ [cytosol] + Octadecenoyl-CoA (n-C18:1CoA) [cytosol] + Diphosphate [cytosol] | several | - | IFHBDIEI_00936 | -
FACOAE181: Fatty-acid-CoA thioesterase (octadecenoate) | H2O + Octadecenoyl-CoA (n-C18:1CoA) => Coenzyme A + H+ + Octadecenoate (n-C18:1) | cytosol | - | IFHBDIEI_01089 | -
FACOAL60t2pp: Fatty-acid-CoA ligase (hexanoate transport via vectoral Co-A coupling) | ATP [cytosol] + Coenzyme A [cytosol] + H+ [periplasm] + Hexanoate (n-C6:0) [periplasm] => AMP [cytosol] + H+ [cytosol] + Hexanoyl-CoA (n-C6:0CoA) [cytosol] + Diphosphate [cytosol] | several | - | IFHBDIEI_00936 | -
FACOAE60: Fatty-acid-CoA thioesterase (hexanoate) | H2O + Hexanoyl-CoA (n-C6:0CoA) => Coenzyme A + H+ + Hexanoate (n-C6:0) | cytosol | - | IFHBDIEI_01089 | -
FACOAL80t2pp: Fatty-acid-CoA ligase (octanoate transport via vectoral Co-A coupling) | ATP [cytosol] + Coenzyme A [cytosol] + H+ [periplasm] + Octanoate (n-C8:0) [periplasm] => AMP [cytosol] + H+ [cytosol] + Octanoyl-CoA (n-C8:0CoA) [cytosol] + Diphosphate [cytosol] | several | - | IFHBDIEI_00936 | -
FACOAE80: Fatty-acid-CoA thioesterase (octanoate) | H2O + Octanoyl-CoA (n-C8:0CoA) => Coenzyme A + H+ + Octanoate (n-C8:0) | cytosol | - | IFHBDIEI_01089 | -
G1PACT: Glucosamine-1-phosphate N-acetyltransferase | Acetyl-CoA + D-Glucosamine 1-phosphate => N-Acetyl-D-glucosamine 1-phosphate + Coenzyme A + H+ | cytosol | 2.3.1.157, 2.3.1.4 | IFHBDIEI_03327 | -
UAGDP: UDP-N-acetylglucosamine diphosphorylase | N-Acetyl-D-glucosamine 1-phosphate + H+ + UTP => Diphosphate + UDP-N-acetyl-D-glucosamine | cytosol | 2.7.7.23 | IFHBDIEI_03327 | -
UAGCVT: UDP-N-acetylglucosamine 1-carboxyvinyltransferase | Phosphoenolpyruvate + UDP-N-acetyl-D-glucosamine => Phosphate + UDP-N-acetyl-3-O-(1-carboxyvinyl)-D-glucosamine | cytosol | 2.5.1.7 | IFHBDIEI_02197 | -
UAPGR: UDP-N-acetylenolpyruvoylglucosamine reductase | H+ + Nicotinamide adenine dinucleotide phosphate - reduced + UDP-N-acetyl-3-O-(1-carboxyvinyl)-D-glucosamine => Nicotinamide adenine dinucleotide phosphate + UDP-N-acetylmuramate | cytosol | 1.3.1.98 | IFHBDIEI_04510 | -
UAMAS: UDP-N-acetylmuramoyl-L-alanine synthetase | L-Alanine + ATP + UDP-N-acetylmuramate => ADP + H+ + Phosphate + UDP-N-acetylmuramoyl-L-alanine | cytosol | 6.3.2.8 | IFHBDIEI_03069 | -
UAMAGS: UDP-N-acetylmuramoyl-L-alanyl-D-glutamate synthetase | ATP + D-Glutamate + UDP-N-acetylmuramoyl-L-alanine => ADP + H+ + Phosphate + UDP-N-acetylmuramoyl-L-alanyl-D-glutamate | cytosol | 6.3.2.9 | IFHBDIEI_03072 | -
UAAGDS: UDP-N-acetylmuramoyl-L-alanyl-D-glutamyl-meso-2,6-diaminopimelate synthetase | Meso-2,6-Diaminoheptanedioate + ATP + UDP-N-acetylmuramoyl-L-alanyl-D-glutamate => ADP + H+ + Phosphate + UDP-N-acetylmuramoyl-L-alanyl-D-gamma-glutamyl-meso-2,6-diaminopimelate | cytosol | 6.3.2.13 | IFHBDIEI_03075 | -
GALUi: UTP-glucose-1-phosphate uridylyltransferase (irreversible) | D-Glucose 1-phosphate + H+ + UTP => Diphosphate + UDPglucose | cytosol | 2.7.7.64, 2.7.7.9 | IFHBDIEI_00005 or (IFHBDIEI_00005 and IFHBDIEI_02597) | -
GF6PTA: Glutamine-fructose-6-phosphate transaminase | D-Fructose 6-phosphate + L-Glutamine => D-Glucosamine 6-phosphate + L-Glutamate | cytosol | 2.6.1.16 | IFHBDIEI_03326 | -
PGAMT: Phosphoglucosamine mutase | D-Glucosamine 1-phosphate <=> D-Glucosamine 6-phosphate | cytosol | 5.4.2.10 | IFHBDIEI_04421 | -
GLUR: Glutamate racemase | D-Glutamate <=> L-Glutamate | cytosol | 5.1.1.3 | IFHBDIEI_03421 or IFHBDIEI_04160 | -
MI1PP: Myo-inositol 1-phosphatase | H2O + 1D-myo-Inositol 1-phosphate => Myo-Inositol + Phosphate | cytosol | 3.1.3.25 | IFHBDIEI_00274 or IFHBDIEI_01139 or IFHBDIEI_02713 | -
UDCPDP: Undecaprenyl-diphosphatase | H2O + Undecaprenyl diphosphate => H+ + Phosphate + Undecaprenyl phosphate | cytosol | - | IFHBDIEI_00052 or IFHBDIEI_00644 or IFHBDIEI_01597 | -
UDCPPtexi: Undecaprenyl phosphate transport (external to cytoplasm) | Undecaprenyl phosphate [extracellular space] => Undecaprenyl phosphate [cytosol] | several | - | - | -
GDPMNP: GDP-mannose phyrophosphatase | GDP-D-mannose + H2O => GMP + 2 H+ + D-Mannose 1-phosphate | cytosol | 3.6.1.-, 3.6.1.21 | IFHBDIEI_02799 | -
MAN1PT2: Mannose-1-phosphate guanylyltransferase (GDP) | GDP + H+ + D-Mannose 1-phosphate => GDP-D-mannose + Phosphate | cytosol | 2.7.7.22 | IFHBDIEI_02600 | -

Genes: IFHBDIEI_01512, IFHBDIEI_02981, IFHBDIEI_03827, IFHBDIEI_03604, IFHBDIEI_03956, IFHBDIEI_00627, IFHBDIEI_03067, IFHBDIEI_03068, IFHBDIEI_00071, IFHBDIEI_01344, IFHBDIEI_01138, IFHBDIEI_01089, IFHBDIEI_00026, IFHBDIEI_02069, IFHBDIEI_00936, IFHBDIEI_03327, IFHBDIEI_00005, IFHBDIEI_02597, IFHBDIEI_02799, IFHBDIEI_03326, IFHBDIEI_03421, IFHBDIEI_04160, IFHBDIEI_02600, IFHBDIEI_00274, IFHBDIEI_01139, IFHBDIEI_02713, IFHBDIEI_03073, IFHBDIEI_04421, IFHBDIEI_03075, IFHBDIEI_02197, IFHBDIEI_03070, IFHBDIEI_03072, IFHBDIEI_03069, IFHBDIEI_04510, IFHBDIEI_00052, IFHBDIEI_00644, IFHBDIEI_01597, IFHBDIEI_03074